One subsystem of SRR9205751.asm1 (Gibbons-Lab/2021_microbiome_course_data), a genome-scale metabolic model of an organism or community that the file does not name: 27 reactions and 38 genes.
The model file names no subsystems; reactions are grouped by the subsystem or pathway that their identifiers have in BiGG, VMH, KEGG or MetaCyc, so a group may be only a fragment of its pathway.

reaction | equation | compartment | EC | gene rule | PMID
ATP synthase (four protons for one ATP) (periplasm) | ADP [cytosol] + 4 H+ [periplasm] + Phosphate [cytosol] ⇌ ATP [cytosol] + H2O [cytosol] + 3 H+ [cytosol] | several | 3.6.3.14 | (k141_88_320 and k141_88_327) or (k141_88_327 and k141_88_328) or (k141_88_320 and k141_88_323 and k141_88_327) or (k141_88_320 and k141_88_323 and k141_88_325 and k141_88_327) | -
Calcium transport via ABC system | ATP [cytosol] + Calcium [extracellular space] + H2O [cytosol] → ADP [cytosol] + Calcium [cytosol] + H+ [cytosol] + Phosphate [cytosol] | several | 3.6.3.8 | k141_90_91 | -
Cytochrome oxidase bd (ubiquinol-8: 2 protons) | 2 H+ [cytosol] + 0.5 O2 [cytosol] + Ubiquinol-8 [cytosol] → H2O [cytosol] + 2 H+ [extracellular space] + Ubiquinone-8 [cytosol] | several | - | k141_100_35 | -
Cytochrome oxidase bd (ubiquinol-8: 2 protons) (periplasm) | 2 H+ [cytosol] + 0.5 O2 [cytosol] + Ubiquinol-8 [cytosol] → H2O [cytosol] + 2 H+ [periplasm] + Ubiquinone-8 [cytosol] | several | - | k141_100_35 | -
Glycerol-3-phosphate dehydrogenase (ubiquinone-8) | Glycerol 3-phosphate + Ubiquinone-8 → Dihydroxyacetone phosphate + Ubiquinol-8 | cytosol | - | k141_38_179 | -
Hydrogenase (ubiquinone-8: 2 protons) (periplasm) | Hydrogen [cytosol] + 2 H+ [cytosol] + Ubiquinone-8 [cytosol] → 2 H+ [periplasm] + Ubiquinol-8 [cytosol] | several | - | k141_66_101 | -
L-Lactate dehydrogenase (ubiquinone) | L-Lactate + Ubiquinone-8 → Pyruvate + Ubiquinol-8 | cytosol | 1.1.2.3 | k141_31_85 | -
Pyruvate oxidase | H2O + Pyruvate + Ubiquinone-8 → Acetate + CO2 + Ubiquinol-8 | cytosol | - | k141_101_13 | -
NADH dehydrogenase (ubiquinone-8 & 3 protons) (periplasm) | 4 H+ [cytosol] + NADH [cytosol] + Ubiquinone-8 [cytosol] → 3 H+ [periplasm] + NAD+ [cytosol] + Ubiquinol-8 [cytosol] | several | 1.6.5.3 | (k141_66_100 and k141_66_101 and k141_66_102 and k141_66_103 and k141_66_105 and k141_66_107 and k141_82_35) or (k141_66_100 and k141_66_101 and k141_66_102 and k141_66_103 and k141_66_105 and k141_66_107 and k141_66_109 and k141_82_35) or (k141_66_100 and k141_66_101 and k141_66_102 and k141_66_105 and k141_66_106 and k141_66_107 and k141_66_109 and k141_82_33 and k141_82_35) | -
NADH dehydrogenase (ubiquinone-8 ) | H+ + NADH + Ubiquinone-8 → NAD+ + Ubiquinol-8 | cytosol | - | k141_59_52 or k141_66_109 or (k141_66_101 and k141_66_102 and k141_66_103 and k141_66_105 and k141_66_107 and k141_66_108 and k141_82_33 and k141_82_35) | -
NAD transhydrogenase | NAD+ + NADPH → NADH + NADP+ | cytosol | 1.6.1.1, 1.6.1.2, 1.6.1.3 | k141_31_96 or k141_59_57 or k141_6_20 | -
Nitrite Reductase (NADH) | 5 H+ + 3 NADH + Nitrite → 2 H2O + 3 NAD+ + Ammonium | cytosol | 1.7.1.15, 1.7.1.4 | k141_90_52 | -
Polyphosphate kinase | ATP + Phosphate → ADP + Diphosphate | cytosol | - | k141_103_163 or k141_35_5 or k141_88_97 | -
Polyphosphate kinase | ATP + Diphosphate → ADP + Inorganic triphosphate | cytosol | - | k141_103_163 or k141_35_5 or k141_88_97 | -
Succinate dehyrdogenase | FADH2 + Ubiquinone-8 → FAD + Ubiquinol-8 | cytosol | - | k141_101_25 | -
Succinate dehydrogenase (irreversible) | Ubiquinone-8 + Succinate → Fumarate + Ubiquinol-8 | cytosol | - | k141_90_200 or (k141_6_122 and k141_90_200) | -
NAD(P) transhydrogenase (periplasm) | 2 H+ [periplasm] + NADH [cytosol] + NADP+ [cytosol] → 2 H+ [cytosol] + NAD+ [cytosol] + NADPH [cytosol] | several | 1.6.1.1 | k141_6_20 | -
Thioredoxin reductase (NADPH) | H+ + NADPH + Oxidized thioredoxin → NADP+ + Reduced thioredoxin | cytosol | 1.6.4.5, 1.8.1.9 | k141_16_47 or k141_6_291 or k141_76_56 or k141_88_10 or k141_93_120 or (k141_16_47 and k141_76_56) or (k141_76_56 and k141_93_120) | -
Cytochrome oxidase bd (menaquinol-8: 2 protons) (periplasm) | 2 H+ [cytosol] + Menaquinol 8 [cytosol] + 0.5 O2 [cytosol] → H2O [cytosol] + 2 H+ [periplasm] + Menaquinone 8 [cytosol] | several | - | k141_100_35 or (k141_100_35 and k141_117_81) | -
Glycerol-3-phosphate dehydrogenase (menaquinone-8) | Glycerol 3-phosphate + Menaquinone 8 → Dihydroxyacetone phosphate + Menaquinol 8 | cytosol | - | k141_38_179 | -
Quinol monooxygenase (menaquinol 8) | Menaquinol 8 + 2 O2 → 2 H+ + Menaquinone 8 + 2 Superoxide anion | cytosol | - | - | -
L-Lactate dehydrogenase (menaquinone) | L-Lactate + Menaquinone 8 → Menaquinol 8 + Pyruvate | cytosol | 1.1.2.3 | k141_31_85 | -
NADH dehydrogenase (menaquinone-8 & 0 protons) | H+ + Menaquinone 8 + NADH → Menaquinol 8 + NAD+ | cytosol | - | k141_59_52 or (k141_66_101 and k141_66_102 and k141_66_103 and k141_66_105 and k141_66_107 and k141_82_35) or (k141_66_101 and k141_66_102 and k141_66_103 and k141_66_105 and k141_66_107 and k141_66_108 and k141_82_33 and k141_82_35) | -
NADH dehydrogenase (menaquinone-8 & 3 protons) (periplasm) | 4 H+ [cytosol] + Menaquinone 8 [cytosol] + NADH [cytosol] → 3 H+ [periplasm] + Menaquinol 8 [cytosol] + NAD+ [cytosol] | several | 1.6.5.3 | (k141_66_100 and k141_66_101 and k141_66_102 and k141_66_103 and k141_66_105 and k141_66_107 and k141_82_35) or (k141_66_100 and k141_66_101 and k141_66_102 and k141_66_103 and k141_66_105 and k141_66_107 and k141_66_109 and k141_82_35) | -
NADH dehydrogenase (demethylmenaquinone-8 & 3 protons) (periplasm) | 2-Demethylmenaquinone 8 [cytosol] + 4 H+ [cytosol] + NADH [cytosol] → 2-Demethylmenaquinol 8 [cytosol] + 3 H+ [periplasm] + NAD+ [cytosol] | several | 1.6.5.3 | (k141_66_100 and k141_66_101 and k141_66_102 and k141_66_103 and k141_66_105 and k141_66_107 and k141_82_35) or (k141_66_100 and k141_66_101 and k141_66_102 and k141_66_103 and k141_66_105 and k141_66_107 and k141_66_109 and k141_82_35) | -
Tetrathionate Dehydrogenase Demethylmenaquinol 8 periplasm | 2-Demethylmenaquinol 8 [cytosol] + Tetrathionate [periplasm] → 2-Demethylmenaquinone 8 [cytosol] + 2 H+ [periplasm] + 2 Thiosulfate [periplasm] | several | - | - | -
NADH dehydrogenase (demethylmenaquinone-8 & 0 protons) | 2-Demethylmenaquinone 8 + H+ + NADH → 2-Demethylmenaquinol 8 + NAD+ | cytosol | - | k141_59_52 or (k141_66_101 and k141_66_102 and k141_66_103 and k141_66_105 and k141_66_107 and k141_82_35) or (k141_66_101 and k141_66_102 and k141_66_103 and k141_66_105 and k141_66_107 and k141_66_108 and k141_82_33 and k141_82_35) | -

Subsystem: Oxidative Phosphorylation